KBase model GCF_000092265.1: D-Glutamine and D-glutamate metabolism
Organism: Moraxella catarrhalis BBH18
3 reactions and 3 genes.
The model file names no subsystems; reactions are grouped by the subsystem or pathway that their identifiers have in BiGG, VMH, KEGG or MetaCyc, so a group may be only a fragment of its pathway.

1. UDP-N-acetylmuramate:L-alanine ligase (ADP-forming), EC 6.3.2.8
   ATP + L-Alanine + UDP-MurNAc → ADP + Phosphate + H+ + UDP-N-acetylmuramoyl-L-alanine  (cytosol)
   Genes: MCR_RS01310

2. UDP-N-acetylmuramoyl-L-alanine:D-glutamate ligase(ADP-forming), EC 6.3.2.9
   ATP + D-Glutamate + UDP-N-acetylmuramoyl-L-alanine → ADP + Phosphate + H+ + UDP-N-acetylmuramoyl-L-alanyl-D-glutamate  (cytosol)
   Genes: MCR_RS06930

3. glutamate racemase, EC 5.1.1.3
   L-Glutamate ⇌ D-Glutamate  (cytosol)
   Genes: MCR_RS00880

Genes: MCR_RS01310, MCR_RS06930, MCR_RS00880